A KEGG organism pathway
Organism: Candidatus Rickettsiella viridis (Prokaryotes > Bacteria > other Gammaproteobacteria > Rickettsiella)
Derived from the reference map by orthology, which does not show that the pathway is active here.

Reaction sequence 1:
1. Acetyl-[acyl-carrier protein] + Malonyl-[acyl-carrier protein] => Acetoacetyl-[acp]. Acetyl-[acyl-carrier protein] + Malonyl-[acyl-carrier protein] <=> Acetoacetyl-[acp] + CO2 + Acyl-carrier protein (R04355, EC 2.3.1.179). Catalysed by 3-oxoacyl-[acyl-carrier-protein] synthase II: fabF (RVIR1_07550).
2. Acetoacetyl-[acp] => (3R)-3-Hydroxybutanoyl-[acyl-carrier protein]. (3R)-3-Hydroxybutanoyl-[acyl-carrier protein] + NADP+ <=> Acetoacetyl-[acp] + NADPH + H+ (R04533, EC 1.1.1.100). Catalysed by 3-oxoacyl-[acyl-carrier protein] reductase: RVIR1_03240, fabG (RVIR1_07530).
3. (3R)-3-Hydroxybutanoyl-[acyl-carrier protein] => But-2-enoyl-[acyl-carrier protein]. (3R)-3-Hydroxybutanoyl-[acyl-carrier protein] <=> But-2-enoyl-[acyl-carrier protein] + H2O (R04428, EC 4.2.1.59). Catalysed by 3-hydroxyacyl-[acyl-carrier-protein] dehydratase: fabZ (RVIR1_08580).
4. But-2-enoyl-[acyl-carrier protein] => Butyryl-[acp]. Butyryl-[acp] + NAD+ <=> But-2-enoyl-[acyl-carrier protein] + NADH + H+ (R04429, EC 1.3.1.9). Catalysed by enoyl-[acyl-carrier protein] reductase I: fabI (RVIR1_04380). Alternatively: Butyryl-[acp] + NADP+ <=> But-2-enoyl-[acyl-carrier protein] + NADPH + H+ (R04430, EC 1.3.1.10). Catalysed by enoyl-[acyl-carrier protein] reductase I: fabI.
5. Butyryl-[acp] + Malonyl-[acyl-carrier protein] => 3-Oxohexanoyl-[acp]. Butyryl-[acp] + Malonyl-[acyl-carrier protein] <=> 3-Oxohexanoyl-[acp] + CO2 + Acyl-carrier protein (R04952, EC 2.3.1.179). Catalysed by 3-oxoacyl-[acyl-carrier-protein] synthase II: fabF.
6. 3-Oxohexanoyl-[acp] => (3R)-3-Hydroxyhexanoyl-[acyl-carrier protein]. (3R)-3-Hydroxyhexanoyl-[acyl-carrier protein] + NADP+ <=> 3-Oxohexanoyl-[acp] + NADPH + H+ (R04953, EC 1.1.1.100). Catalysed by 3-oxoacyl-[acyl-carrier protein] reductase: RVIR1_03240, fabG.
7. (3R)-3-Hydroxyhexanoyl-[acyl-carrier protein] => trans-Hex-2-enoyl-[acp]. (3R)-3-Hydroxyhexanoyl-[acyl-carrier protein] <=> trans-Hex-2-enoyl-[acp] + H2O (R04954, EC 4.2.1.59). Catalysed by 3-hydroxyacyl-[acyl-carrier-protein] dehydratase: fabZ.
8. trans-Hex-2-enoyl-[acp] => Hexanoyl-[acp]. Hexanoyl-[acp] + NAD+ <=> trans-Hex-2-enoyl-[acp] + NADH + H+ (R04955, EC 1.3.1.9). Catalysed by enoyl-[acyl-carrier protein] reductase I: fabI. Alternatively: Hexanoyl-[acp] + NADP+ <=> trans-Hex-2-enoyl-[acp] + NADPH + H+ (R04956, EC 1.3.1.10). Catalysed by enoyl-[acyl-carrier protein] reductase I: fabI.
9. Hexanoyl-[acp] + Malonyl-[acyl-carrier protein] => 3-Oxooctanoyl-[acp]. Hexanoyl-[acp] + Malonyl-[acyl-carrier protein] <=> 3-Oxooctanoyl-[acp] + CO2 + Acyl-carrier protein (R04957, EC 2.3.1.179). Catalysed by 3-oxoacyl-[acyl-carrier-protein] synthase II: fabF.
10. 3-Oxooctanoyl-[acp] => (3R)-3-Hydroxyoctanoyl-[acyl-carrier protein]. (3R)-3-Hydroxyoctanoyl-[acyl-carrier protein] + NADP+ <=> 3-Oxooctanoyl-[acp] + NADPH + H+ (R04536, EC 1.1.1.100). Catalysed by 3-oxoacyl-[acyl-carrier protein] reductase: RVIR1_03240, fabG.
11. (3R)-3-Hydroxyoctanoyl-[acyl-carrier protein] => trans-Oct-2-enoyl-[acp]. (3R)-3-Hydroxyoctanoyl-[acyl-carrier protein] <=> trans-Oct-2-enoyl-[acp] + H2O (R04537, EC 4.2.1.59). Catalysed by 3-hydroxyacyl-[acyl-carrier-protein] dehydratase: fabZ.
12. trans-Oct-2-enoyl-[acp] => Octanoyl-[acp]. Octanoyl-[acp] + NAD+ <=> trans-Oct-2-enoyl-[acp] + NADH + H+ (R04958, EC 1.3.1.9). Catalysed by enoyl-[acyl-carrier protein] reductase I: fabI. Alternatively: Octanoyl-[acp] + NADP+ <=> trans-Oct-2-enoyl-[acp] + NADPH + H+ (R04959, EC 1.3.1.10). Catalysed by enoyl-[acyl-carrier protein] reductase I: fabI.
13. Octanoyl-[acp] + Malonyl-[acyl-carrier protein] => 3-Oxodecanoyl-[acp]. Octanoyl-[acp] + Malonyl-[acyl-carrier protein] <=> 3-Oxodecanoyl-[acp] + CO2 + Acyl-carrier protein (R04960, EC 2.3.1.179). Catalysed by 3-oxoacyl-[acyl-carrier-protein] synthase II: fabF.
14. 3-Oxodecanoyl-[acp] => (3R)-3-Hydroxydecanoyl-[acyl-carrier protein]. (3R)-3-Hydroxydecanoyl-[acyl-carrier protein] + NADP+ <=> 3-Oxodecanoyl-[acp] + NADPH (R04534, EC 1.1.1.100). Catalysed by 3-oxoacyl-[acyl-carrier protein] reductase: RVIR1_03240, fabG.
15. (3R)-3-Hydroxydecanoyl-[acyl-carrier protein] => trans-Dec-2-enoyl-[acp]. (3R)-3-Hydroxydecanoyl-[acyl-carrier protein] <=> trans-Dec-2-enoyl-[acp] + H2O (R04535, EC 4.2.1.59). Catalysed by 3-hydroxyacyl-[acyl-carrier-protein] dehydratase: fabZ.
16. trans-Dec-2-enoyl-[acp] => Decanoyl-[acp]. Decanoyl-[acp] + NAD+ <=> trans-Dec-2-enoyl-[acp] + NADH + H+ (R04961, EC 1.3.1.9). Catalysed by enoyl-[acyl-carrier protein] reductase I: fabI. Alternatively: Decanoyl-[acp] + NADP+ <=> trans-Dec-2-enoyl-[acp] + NADPH + H+ (R04962, EC 1.3.1.10). Catalysed by enoyl-[acyl-carrier protein] reductase I: fabI.
17. Decanoyl-[acp] + Malonyl-[acyl-carrier protein] => 3-Oxododecanoyl-[acp]. Decanoyl-[acp] + Malonyl-[acyl-carrier protein] <=> 3-Oxododecanoyl-[acp] + CO2 + Acyl-carrier protein (R04963, EC 2.3.1.179). Catalysed by 3-oxoacyl-[acyl-carrier-protein] synthase II: fabF.
18. 3-Oxododecanoyl-[acp] => (3R)-3-Hydroxydodecanoyl-[acyl-carrier protein]. (3R)-3-Hydroxydodecanoyl-[acyl-carrier protein] + NADP+ <=> 3-Oxododecanoyl-[acp] + NADPH + H+ (R04964, EC 1.1.1.100). Catalysed by 3-oxoacyl-[acyl-carrier protein] reductase: RVIR1_03240, fabG.
19. (3R)-3-Hydroxydodecanoyl-[acyl-carrier protein] => trans-Dodec-2-enoyl-[acp]. (3R)-3-Hydroxydodecanoyl-[acyl-carrier protein] <=> trans-Dodec-2-enoyl-[acp] + H2O (R04965, EC 4.2.1.59). Catalysed by 3-hydroxyacyl-[acyl-carrier-protein] dehydratase: fabZ.
20. trans-Dodec-2-enoyl-[acp] => Dodecanoyl-[acyl-carrier protein]. Dodecanoyl-[acyl-carrier protein] + NAD+ <=> trans-Dodec-2-enoyl-[acp] + NADH + H+ (R04724, EC 1.3.1.9). Catalysed by enoyl-[acyl-carrier protein] reductase I: fabI. Alternatively: Dodecanoyl-[acyl-carrier protein] + NADP+ <=> trans-Dodec-2-enoyl-[acp] + NADPH + H+ (R04725, EC 1.3.1.10). Catalysed by enoyl-[acyl-carrier protein] reductase I: fabI.
21. Dodecanoyl-[acyl-carrier protein] + Malonyl-[acyl-carrier protein] => 3-Oxotetradecanoyl-[acp]. Dodecanoyl-[acyl-carrier protein] + Malonyl-[acyl-carrier protein] <=> 3-Oxotetradecanoyl-[acp] + CO2 + Acyl-carrier protein (R04726, EC 2.3.1.179). Catalysed by 3-oxoacyl-[acyl-carrier-protein] synthase II: fabF.
22. 3-Oxotetradecanoyl-[acp] => (3R)-3-Hydroxytetradecanoyl-[acyl-carrier protein]. (3R)-3-Hydroxytetradecanoyl-[acyl-carrier protein] + NADP+ <=> 3-Oxotetradecanoyl-[acp] + NADPH + H+ (R04566, EC 1.1.1.100). Catalysed by 3-oxoacyl-[acyl-carrier protein] reductase: RVIR1_03240, fabG.
23. (3R)-3-Hydroxytetradecanoyl-[acyl-carrier protein] => trans-Tetradec-2-enoyl-[acp]. (3R)-3-Hydroxytetradecanoyl-[acyl-carrier protein] <=> trans-Tetradec-2-enoyl-[acp] + H2O (R04568, EC 4.2.1.59). Catalysed by 3-hydroxyacyl-[acyl-carrier-protein] dehydratase: fabZ.
24. trans-Tetradec-2-enoyl-[acp] => Tetradecanoyl-[acp]. Tetradecanoyl-[acp] + NAD+ <=> trans-Tetradec-2-enoyl-[acp] + NADH + H+ (R04966, EC 1.3.1.9). Catalysed by enoyl-[acyl-carrier protein] reductase I: fabI. Alternatively: Tetradecanoyl-[acp] + NADP+ <=> trans-Tetradec-2-enoyl-[acp] + NADPH + H+ (R04967, EC 1.3.1.10). Catalysed by enoyl-[acyl-carrier protein] reductase I: fabI.
25. Tetradecanoyl-[acp] + Malonyl-[acyl-carrier protein] => 3-Oxohexadecanoyl-[acp]. Tetradecanoyl-[acp] + Malonyl-[acyl-carrier protein] <=> 3-Oxohexadecanoyl-[acp] + CO2 + Acyl-carrier protein (R04968, EC 2.3.1.179). Catalysed by 3-oxoacyl-[acyl-carrier-protein] synthase II: fabF.
26. 3-Oxohexadecanoyl-[acp] => (3R)-3-Hydroxypalmitoyl-[acyl-carrier protein]. (3R)-3-Hydroxypalmitoyl-[acyl-carrier protein] + NADP+ <=> 3-Oxohexadecanoyl-[acp] + NADPH + H+ (R04543, EC 1.1.1.100). Catalysed by 3-oxoacyl-[acyl-carrier protein] reductase: RVIR1_03240, fabG.
27. (3R)-3-Hydroxypalmitoyl-[acyl-carrier protein] => trans-Hexadec-2-enoyl-[acp]. (3R)-3-Hydroxypalmitoyl-[acyl-carrier protein] <=> trans-Hexadec-2-enoyl-[acp] + H2O (R04544, EC 4.2.1.59). Catalysed by 3-hydroxyacyl-[acyl-carrier-protein] dehydratase: fabZ.
28. trans-Hexadec-2-enoyl-[acp] => Hexadecanoyl-[acp]. Hexadecanoyl-[acp] + NAD+ <=> trans-Hexadec-2-enoyl-[acp] + NADH + H+ (R04969, EC 1.3.1.9). Catalysed by enoyl-[acyl-carrier protein] reductase I: fabI. Alternatively: Hexadecanoyl-[acp] + NADP+ <=> trans-Hexadec-2-enoyl-[acp] + NADPH + H+ (R04970, EC 1.3.1.10). Catalysed by enoyl-[acyl-carrier protein] reductase I: fabI.

Reaction sequence 2 (genes listed for only part of it):
1. Acetyl-CoA => Malonyl-CoA. ATP + Acetyl-CoA + HCO3- <=> ADP + Orthophosphate + Malonyl-CoA (R00742, EC 6.4.1.2). Catalysed by acetyl-CoA carboxylase, biotin carboxylase subunit: accC (RVIR1_09500); acetyl-CoA carboxylase carboxyl transferase subunit alpha: accA (RVIR1_13470); acetyl-CoA carboxylase carboxyl transferase subunit beta: accD (RVIR1_07820); acetyl-CoA carboxylase biotin carboxyl carrier protein: accB (RVIR1_09510).
2. Malonyl-CoA => Malonyl-[acyl-carrier protein]. Malonyl-CoA + Acyl-carrier protein <=> CoA + Malonyl-[acyl-carrier protein] (R01626, EC 2.3.1.39). Catalysed by [acyl-carrier-protein] S-malonyltransferase: fabD (RVIR1_07520).
3. From the substrate of step 1: Acetyl-CoA => Acetyl-[acyl-carrier protein]. Reaction R01624. No gene is listed for this step.
4. Acetyl-[acyl-carrier protein] + Malonyl-[acyl-carrier protein] => Acetoacetyl-[acp]. Reaction R04355 (fabF), as in step 1 of reaction sequence 1.
- Alternative to steps 3-4: Acetyl-CoA + Malonyl-[acyl-carrier protein] => Acetoacetyl-[acp]. Acetyl-CoA + Malonyl-[acyl-carrier protein] <=> Acetoacetyl-[acp] + CoA + CO2 (R10707, EC 2.3.1.180). Catalysed by 3-oxoacyl-[acyl-carrier-protein] synthase III: fabH (RVIR1_07490).

Reaction sequence 3 (genes listed for only part of it):
1. Palmitoyl-CoA => trans-Hexadec-2-enoyl-CoA. Palmitoyl-CoA + FAD <=> trans-Hexadec-2-enoyl-CoA + FADH2 (R01279, EC 1.3.99.-). Catalysed by acyl-CoA dehydrogenase: fadE (RVIR1_11990).
2. trans-Hexadec-2-enoyl-CoA <=> (S)-3-Hydroxyhexadecanoyl-CoA. (S)-3-Hydroxyhexadecanoyl-CoA <=> trans-Hexadec-2-enoyl-CoA + H2O (R04738, EC 4.2.1.17). Catalysed by 3-hydroxyacyl-CoA dehydrogenase / enoyl-CoA hydratase / 3-hydroxybutyryl-CoA epimerase: yfcX (RVIR1_11970).
3. (S)-3-Hydroxyhexadecanoyl-CoA <=> 3-Oxopalmitoyl-CoA. (S)-3-Hydroxyhexadecanoyl-CoA + NAD+ <=> 3-Oxopalmitoyl-CoA + NADH + H+ (R04737, EC 1.1.1.35). Catalysed by 3-hydroxyacyl-CoA dehydrogenase / enoyl-CoA hydratase / 3-hydroxybutyryl-CoA epimerase: yfcX.
4. 3-Oxopalmitoyl-CoA <=> Tetradecanoyl-CoA + Acetyl-CoA. Reaction R03991. No gene is listed for this step.
5. Tetradecanoyl-CoA => trans-Tetradec-2-enoyl-CoA. Tetradecanoyl-CoA + FAD <=> trans-Tetradec-2-enoyl-CoA + FADH2 (R03990, EC 1.3.99.-). Catalysed by acyl-CoA dehydrogenase: fadE.
6. trans-Tetradec-2-enoyl-CoA <=> (S)-3-Hydroxytetradecanoyl-CoA. (S)-3-Hydroxytetradecanoyl-CoA <=> trans-Tetradec-2-enoyl-CoA + H2O (R04740, EC 4.2.1.17). Catalysed by 3-hydroxyacyl-CoA dehydrogenase / enoyl-CoA hydratase / 3-hydroxybutyryl-CoA epimerase: yfcX.
7. (S)-3-Hydroxytetradecanoyl-CoA <=> 3-Oxotetradecanoyl-CoA. (S)-3-Hydroxytetradecanoyl-CoA + NAD+ <=> 3-Oxotetradecanoyl-CoA + NADH (R04739, EC 1.1.1.35). Catalysed by 3-hydroxyacyl-CoA dehydrogenase / enoyl-CoA hydratase / 3-hydroxybutyryl-CoA epimerase: yfcX.
8. 3-Oxotetradecanoyl-CoA <=> Lauroyl-CoA + Acetyl-CoA. Reaction R03858. No gene is listed for this step.
9. Lauroyl-CoA => 2-trans-Dodecenoyl-CoA. Lauroyl-CoA + FAD <=> 2-trans-Dodecenoyl-CoA + FADH2 (R03857, EC 1.3.99.-). Catalysed by acyl-CoA dehydrogenase: fadE.
10. 2-trans-Dodecenoyl-CoA <=> (S)-3-Hydroxydodecanoyl-CoA. (S)-3-Hydroxydodecanoyl-CoA <=> 2-trans-Dodecenoyl-CoA + H2O (R04170, EC 4.2.1.17). Catalysed by 3-hydroxyacyl-CoA dehydrogenase / enoyl-CoA hydratase / 3-hydroxybutyryl-CoA epimerase: yfcX.
11. (S)-3-Hydroxydodecanoyl-CoA <=> 3-Oxododecanoyl-CoA. (S)-3-Hydroxydodecanoyl-CoA + NAD+ <=> 3-Oxododecanoyl-CoA + NADH + H+ (R04741, EC 1.1.1.35). Catalysed by 3-hydroxyacyl-CoA dehydrogenase / enoyl-CoA hydratase / 3-hydroxybutyryl-CoA epimerase: yfcX.
12. 3-Oxododecanoyl-CoA <=> Decanoyl-CoA + Acetyl-CoA. Reaction R04742. No gene is listed for this step.
13. Decanoyl-CoA => trans-Dec-2-enoyl-CoA. Decanoyl-CoA + FAD <=> trans-Dec-2-enoyl-CoA + FADH2 (R04754, EC 1.3.99.-). Catalysed by acyl-CoA dehydrogenase: fadE.
14. trans-Dec-2-enoyl-CoA <=> (S)-Hydroxydecanoyl-CoA. (S)-Hydroxydecanoyl-CoA <=> trans-Dec-2-enoyl-CoA + H2O (R04744, EC 4.2.1.17). Catalysed by 3-hydroxyacyl-CoA dehydrogenase / enoyl-CoA hydratase / 3-hydroxybutyryl-CoA epimerase: yfcX.
15. (S)-Hydroxydecanoyl-CoA <=> 3-Oxodecanoyl-CoA. Reaction R04743. No gene is listed for this step.
16. 3-Oxodecanoyl-CoA <=> Octanoyl-CoA + Acetyl-CoA. Reaction R03778. No gene is listed for this step.
17. Octanoyl-CoA => trans-Oct-2-enoyl-CoA. Octanoyl-CoA + FAD <=> trans-Oct-2-enoyl-CoA + FADH2 (R03777, EC 1.3.99.-). Catalysed by acyl-CoA dehydrogenase: fadE.
18. trans-Oct-2-enoyl-CoA <=> (S)-3-Hydroxyoctanoyl-CoA. (S)-3-Hydroxyoctanoyl-CoA <=> trans-Oct-2-enoyl-CoA + H2O (R04746, EC 4.2.1.17). Catalysed by 3-hydroxyacyl-CoA dehydrogenase / enoyl-CoA hydratase / 3-hydroxybutyryl-CoA epimerase: yfcX.
19. (S)-3-Hydroxyoctanoyl-CoA <=> 3-Oxooctanoyl-CoA. (S)-3-Hydroxyoctanoyl-CoA + NAD+ <=> 3-Oxooctanoyl-CoA + NADH + H+ (R04745, EC 1.1.1.35). Catalysed by 3-hydroxyacyl-CoA dehydrogenase / enoyl-CoA hydratase / 3-hydroxybutyryl-CoA epimerase: yfcX.
20. 3-Oxooctanoyl-CoA <=> Hexanoyl-CoA + Acetyl-CoA. Reaction R04747. No gene is listed for this step.
21. Hexanoyl-CoA => trans-Hex-2-enoyl-CoA. Hexanoyl-CoA + FAD <=> trans-Hex-2-enoyl-CoA + FADH2 (R04751, EC 1.3.99.-). Catalysed by acyl-CoA dehydrogenase: fadE.
22. trans-Hex-2-enoyl-CoA <=> (S)-Hydroxyhexanoyl-CoA. (S)-Hydroxyhexanoyl-CoA <=> trans-Hex-2-enoyl-CoA + H2O (R04749, EC 4.2.1.17). Catalysed by 3-hydroxyacyl-CoA dehydrogenase / enoyl-CoA hydratase / 3-hydroxybutyryl-CoA epimerase: yfcX.
23. (S)-Hydroxyhexanoyl-CoA <=> 3-Oxohexanoyl-CoA. (S)-Hydroxyhexanoyl-CoA + NAD+ <=> 3-Oxohexanoyl-CoA + NADH + H+ (R04748, EC 1.1.1.35). Catalysed by 3-hydroxyacyl-CoA dehydrogenase / enoyl-CoA hydratase / 3-hydroxybutyryl-CoA epimerase: yfcX.
24. 3-Oxohexanoyl-CoA <=> Butanoyl-CoA + Acetyl-CoA. Acetyl-CoA + Butanoyl-CoA <=> CoA + 3-Oxohexanoyl-CoA (R01177, EC 2.3.1.9). Catalysed by acetyl-CoA C-acetyltransferase: RVIR1_11980.
25. Butanoyl-CoA <=> Crotonoyl-CoA. Butanoyl-CoA + FAD <=> FADH2 + Crotonoyl-CoA (R01175, EC 1.3.99.-). Catalysed by acyl-CoA dehydrogenase: fadE.
26. Crotonoyl-CoA <=> (S)-3-Hydroxybutanoyl-CoA. (S)-3-Hydroxybutanoyl-CoA <=> Crotonoyl-CoA + H2O (R03026, EC 4.2.1.17). Catalysed by 3-hydroxyacyl-CoA dehydrogenase / enoyl-CoA hydratase / 3-hydroxybutyryl-CoA epimerase: yfcX.
27. (S)-3-Hydroxybutanoyl-CoA <=> Acetoacetyl-CoA. (S)-3-Hydroxybutanoyl-CoA + NAD+ <=> Acetoacetyl-CoA + NADH + H+ (R01975, EC 1.1.1.35). Catalysed by 3-hydroxyacyl-CoA dehydrogenase / enoyl-CoA hydratase / 3-hydroxybutyryl-CoA epimerase: yfcX.
28. Acetoacetyl-CoA <=> Acetyl-CoA. 2 Acetyl-CoA <=> CoA + Acetoacetyl-CoA (R00238, EC 2.3.1.9). Catalysed by acetyl-CoA C-acetyltransferase: RVIR1_11980.

Further reactions:
- Hexadecanoic acid => Palmitoyl-CoA. ATP + Hexadecanoic acid + CoA <=> AMP + Palmitoyl-CoA + Diphosphate (R01280, EC 6.2.1.3). Catalysed by long-chain-fatty-acid---CoA ligase: fadD (RVIR1_04990).
- Hexadecanoyl-[acp] => 3-Oxostearoyl-[acp]. Hexadecanoyl-[acp] + Malonyl-[acyl-carrier protein] <=> 3-Oxostearoyl-[acp] + Acyl-carrier protein + CO2 (R07762, EC 2.3.1.179). Catalysed by 3-oxoacyl-[acyl-carrier-protein] synthase II: fabF.
- 3-Oxostearoyl-[acp] => (3R)-3-Hydroxyoctadecanoyl-[acyl-carrier protein]. 3-Oxostearoyl-[acp] + NADPH + H+ <=> (3R)-3-Hydroxyoctadecanoyl-[acyl-carrier protein] + NADP+ (R07763, EC 1.1.1.100). Catalysed by 3-oxoacyl-[acyl-carrier protein] reductase: RVIR1_03240, fabG.
- (3R)-3-Hydroxyoctadecanoyl-[acyl-carrier protein] => (2E)-Octadecenoyl-[acp]. (3R)-3-Hydroxyoctadecanoyl-[acyl-carrier protein] <=> (2E)-Octadecenoyl-[acp] + H2O (R07764, EC 2.3.1.-, 4.2.1.-). Catalysed by 3-hydroxyacyl-[acyl-carrier-protein] dehydratase: fabZ.
- (2E)-Octadecenoyl-[acp] => Octadecanoyl-[acyl-carrier protein]. (2E)-Octadecenoyl-[acp] + NADH + H+ <=> Octadecanoyl-[acyl-carrier protein] + NAD+ (R07765, EC 1.3.1.9). Catalysed by enoyl-[acyl-carrier protein] reductase I: fabI.
- Links Stearoyl-CoA and Oleoyl-CoA. Stearoyl-CoA + 2 Ferrocytochrome b5 + Oxygen + 2 H+ <=> Oleoyl-CoA + 2 Ferricytochrome b5 + 2 H2O (R02222, EC 1.14.19.1). Catalysed by stearoyl-CoA desaturase (Delta-9 desaturase): RVIR1_08220.

The pathway described above: Fatty acid metabolism - Candidatus Rickettsiella viridis
KEGG pathway rvi01212
Class: Pathway map

Modules complete in this genome:
- beta-Oxidation, acyl-CoA synthesis (M00086)
- Fatty acid biosynthesis, initiation (M00082)
- Fatty acid biosynthesis, elongation (M00083)
